Pathway: Biosynthesis of cofactors - Serratia marcescens subsp. marcescens Db11 (part 2 of 2)
KEGG pathway smac01240
Organism: Serratia marcescens subsp. marcescens Db11 (Prokaryotes > Bacteria > Enterobacteria > Serratia)
The steps and any description are KEGG's general ones. This genome's genes are matched to them by orthology.

Pantothenate biosynthesis, valine/L-aspartate => pantothenate (module M00119, complete in this genome)
5. (R)-Pantoate + beta-Alanine => Pantothenate. ATP + (R)-Pantoate + beta-Alanine <=> AMP + Diphosphate + Pantothenate (R02473, EC 6.3.2.1). Catalysed by pantoate--beta-alanine ligase: panC (SMDB11_3404).

Coenzyme A biosynthesis, pantothenate => CoA (module M00120, complete in this genome)
1. Pantothenate => D-4'-Phosphopantothenate. ATP + Pantothenate <=> ADP + D-4'-Phosphopantothenate (R03018, EC 2.7.1.33). Catalysed by type I pantothenate kinase: coaA (SMDB11_4366).
2. D-4'-Phosphopantothenate => (R)-4'-Phosphopantothenoyl-L-cysteine. CTP + D-4'-Phosphopantothenate + L-Cysteine <=> CMP + Diphosphate + (R)-4'-Phosphopantothenoyl-L-cysteine (R04231, EC 6.3.2.5). Catalysed by phosphopantothenoylcysteine decarboxylase / phosphopantothenate---cysteine ligase: dfp (SMDB11_4068).
3. (R)-4'-Phosphopantothenoyl-L-cysteine => Pantetheine 4'-phosphate. (R)-4'-Phosphopantothenoyl-L-cysteine <=> Pantetheine 4'-phosphate + CO2 (R03269, EC 4.1.1.36). Catalysed by phosphopantothenoylcysteine decarboxylase / phosphopantothenate---cysteine ligase: dfp.
4. Pantetheine 4'-phosphate => Dephospho-CoA. ATP + Pantetheine 4'-phosphate <=> Diphosphate + Dephospho-CoA (R03035, EC 2.7.7.3). Catalysed by pantetheine-phosphate adenylyltransferase: coaD (SMDB11_4063).
5. Dephospho-CoA => CoA. ATP + Dephospho-CoA <=> ADP + CoA (R00130, EC 2.7.1.24). Catalysed by dephospho-CoA kinase: coaE (SMDB11_0088).

Biotin biosynthesis, pimeloyl-ACP/CoA => biotin (module M00123, complete in this genome)
1. Pimeloyl-[acyl-carrier protein] => 8-Amino-7-oxononanoate. Pimeloyl-[acyl-carrier protein] + L-Alanine <=> 8-Amino-7-oxononanoate + Acyl-carrier protein + CO2 (R10124, EC 2.3.1.47). Catalysed by 8-amino-7-oxononanoate synthase: bioF (SMDB11_0561), SMDB11_2512.
2. New starting compound: Pimeloyl-CoA => 8-Amino-7-oxononanoate. Pimeloyl-CoA + L-Alanine <=> 8-Amino-7-oxononanoate + CoA + CO2 (R03210, EC 2.3.1.47). Catalysed by 8-amino-7-oxononanoate synthase: bioF, SMDB11_2512.
3. 8-Amino-7-oxononanoate => 7,8-Diaminononanoate. S-Adenosyl-L-methionine + 8-Amino-7-oxononanoate <=> S-Adenosyl-4-methylthio-2-oxobutanoate + 7,8-Diaminononanoate (R03231, EC 2.6.1.62). Catalysed by adenosylmethionine---8-amino-7-oxononanoate aminotransferase: bioA (SMDB11_0559).
4. 7,8-Diaminononanoate => Dethiobiotin. ATP + 7,8-Diaminononanoate + CO2 <=> ADP + Orthophosphate + Dethiobiotin (R03182, EC 6.3.3.3). Catalysed by dethiobiotin synthetase: bioD (SMDB11_0563), SMDB11_1547.
5. Dethiobiotin => Biotin. Dethiobiotin + Sulfur donor + 2 S-Adenosyl-L-methionine + 2 e- + 2 H+ <=> Biotin + 2 L-Methionine + 2 5'-Deoxyadenosine (R01078, EC 2.8.1.6). Catalysed by biotin synthase: bioB (SMDB11_0560).

Molybdenum cofactor biosynthesis, GTP => molybdenum cofactor (module M00880, complete in this genome)
1. GTP => (8S)-3',8-Cyclo-7,8-dihydroguanosine 5'-triphosphate. GTP + S-Adenosyl-L-methionine + Reduced acceptor <=> (8S)-3',8-Cyclo-7,8-dihydroguanosine 5'-triphosphate + 5'-Deoxyadenosine + L-Methionine + Acceptor (R09394, EC 4.1.99.22). Catalysed by GTP 3',8-cyclase: moaA (SMDB11_0570).
2. (8S)-3',8-Cyclo-7,8-dihydroguanosine 5'-triphosphate => Precursor Z. (8S)-3',8-Cyclo-7,8-dihydroguanosine 5'-triphosphate + H2O <=> Precursor Z + Diphosphate (R11372, EC 4.6.1.17). Catalysed by cyclic pyranopterin monophosphate synthase: moaC (SMDB11_0572).
3. Precursor Z => Molybdopterin. Precursor Z + 2 Thiocarboxy-[sulfur-carrier protein] <=> Molybdopterin + 2 Sulfur-carrier protein (R09395, EC 2.8.1.12). Catalysed by molybdopterin synthase catalytic subunit: moaE (SMDB11_0574).
4. Molybdopterin => Adenylated molybdopterin. ATP + Molybdopterin <=> Diphosphate + Adenylated molybdopterin (R09726, EC 2.7.7.75). Catalysed by molybdopterin adenylyltransferase: moaB (SMDB11_0571); molybdopterin adenylyltransferase: mog (SMDB11_0007).
5. Adenylated molybdopterin => Molybdoenzyme molybdenum cofactor. Adenylated molybdopterin + Molybdate <=> Molybdoenzyme molybdenum cofactor + AMP + H2O (R09735, EC 2.10.1.1). Catalysed by molybdopterin molybdotransferase: moeA (SMDB11_0813).

Adenine ribonucleotide biosynthesis, IMP => ADP,ATP (module M00049, complete in this genome)
1. IMP => N6-(1,2-Dicarboxyethyl)-AMP. GTP + IMP + L-Aspartate <=> GDP + Orthophosphate + N6-(1,2-Dicarboxyethyl)-AMP (R01135, EC 6.3.4.4). Catalysed by adenylosuccinate synthase: purA (SMDB11_4487).
2. N6-(1,2-Dicarboxyethyl)-AMP => AMP. N6-(1,2-Dicarboxyethyl)-AMP <=> Fumarate + AMP (R01083, EC 4.3.2.2). Catalysed by adenylosuccinate lyase: purB (SMDB11_1303).
3. AMP => ADP. ATP + AMP <=> 2 ADP (R00127, EC 2.7.4.3). Catalysed by adenylate kinase: adk (SMDB11_0382).
4. ADP => ATP. ATP + NDP <=> ADP + Nucleoside triphosphate (R00331, EC 2.7.4.6). Catalysed by nucleoside-diphosphate kinase: ndk.

Lipoic acid biosynthesis, plants and bacteria, octanoyl-ACP => dihydrolipoyl-E2/H (module M00881, complete in this genome)
1. Octanoyl-[acp] => [Lipoyl-carrier protein E2]-N6-octanoyl-L-lysine. Octanoyl-[acp] + Lipoyl-carrier protein E2 <=> [Lipoyl-carrier protein E2]-N6-octanoyl-L-lysine + Acyl-carrier protein (R12427, EC 2.3.1.181). Catalysed by lipoyl(octanoyl) transferase: lipB (SMDB11_0439).
2. [Lipoyl-carrier protein E2]-N6-octanoyl-L-lysine => Enzyme N6-(dihydrolipoyl)lysine. [Lipoyl-carrier protein E2]-N6-octanoyl-L-lysine + [Fe-S] cluster scaffold protein carrying a [4Fe-4S]2+ cluster + 2 S-Adenosyl-L-methionine + 2 Reduced [2Fe-2S] ferredoxin + 8 H+ <=> Enzyme N6-(dihydrolipoyl)lysine + [Fe-S] cluster scaffold protein + 2 Hydrogen sulfide + 4 Fe2+ + 2 L-Methionine + 2 5'-Deoxyadenosine + 2 Oxidized [2Fe-2S] ferredoxin (R12423, EC 2.8.1.8). Catalysed by lipoyl synthase: lipA (SMDB11_0438).
3. From the substrate of step 1: Octanoyl-[acp] => [Glycine cleavage system H]-N6-octanoyl-L-lysine. Octanoyl-[acp] + Glycine cleavage system H <=> [Glycine cleavage system H]-N6-octanoyl-L-lysine + Acyl-carrier protein (R12428, EC 2.3.1.181). Catalysed by lipoyl(octanoyl) transferase: lipB.
4. [Glycine cleavage system H]-N6-octanoyl-L-lysine => Dihydrolipoylprotein. [Glycine cleavage system H]-N6-octanoyl-L-lysine + [Fe-S] cluster scaffold protein carrying a [4Fe-4S]2+ cluster + 2 S-Adenosyl-L-methionine + 2 Reduced [2Fe-2S] ferredoxin + 8 H+ <=> Dihydrolipoylprotein + [Fe-S] cluster scaffold protein + 2 Hydrogen sulfide + 4 Fe2+ + 2 L-Methionine + 2 5'-Deoxyadenosine + 2 Oxidized [2Fe-2S] ferredoxin (R12424, EC 2.8.1.8). Catalysed by lipoyl synthase: lipA.

Glutathione biosynthesis, glutamate => glutathione (module M00118, complete in this genome)
1. L-Glutamate => gamma-L-Glutamyl-L-cysteine. ATP + L-Glutamate + L-Cysteine <=> ADP + Orthophosphate + gamma-L-Glutamyl-L-cysteine (R00894, EC 6.3.2.2). Catalysed by glutamate---cysteine ligase: gshA (SMDB11_0166).
2. gamma-L-Glutamyl-L-cysteine => Glutathione. ATP + gamma-L-Glutamyl-L-cysteine + Glycine <=> ADP + Orthophosphate + Glutathione (R00497, EC 6.3.2.3). Catalysed by glutathione synthase: gshB (SMDB11_3432).

Menaquinone biosynthesis, chorismate (+ polyprenyl-PP) => menaquinol (module M00116, partly present)
1. Chorismate <=> Isochorismate. Reaction R01717. No gene is listed for this step.
2. Isochorismate => 2-Succinyl-5-enolpyruvyl-6-hydroxy-3-cyclohexene-1-carboxylate. Isochorismate + 2-Oxoglutarate <=> 2-Succinyl-5-enolpyruvyl-6-hydroxy-3-cyclohexene-1-carboxylate + CO2 (R08165, EC 2.2.1.9). Catalysed by 2-succinyl-5-enolpyruvyl-6-hydroxy-3-cyclohexene-1-carboxylate synthase: menD (SMDB11_2680).
3. 2-Succinyl-5-enolpyruvyl-6-hydroxy-3-cyclohexene-1-carboxylate => (1R,6R)-6-Hydroxy-2-succinylcyclohexa-2,4-diene-1-carboxylate. 2-Succinyl-5-enolpyruvyl-6-hydroxy-3-cyclohexene-1-carboxylate <=> (1R,6R)-6-Hydroxy-2-succinylcyclohexa-2,4-diene-1-carboxylate + Pyruvate (R08166, EC 4.2.99.20). Catalysed by 2-succinyl-6-hydroxy-2,4-cyclohexadiene-1-carboxylate synthase: SMDB11_2679.
4. (1R,6R)-6-Hydroxy-2-succinylcyclohexa-2,4-diene-1-carboxylate => 2-Succinylbenzoate. 2-Succinylbenzoate + H2O <=> (1R,6R)-6-Hydroxy-2-succinylcyclohexa-2,4-diene-1-carboxylate (R04031, EC 4.2.1.113). Catalysed by o-succinylbenzoate synthase: menC (SMDB11_2677).
5. 2-Succinylbenzoate => 2-Succinylbenzoyl-CoA. ATP + 2-Succinylbenzoate + CoA <=> AMP + Diphosphate + 2-Succinylbenzoyl-CoA (R04030, EC 6.2.1.26). Catalysed by o-succinylbenzoate---CoA ligase: menE (SMDB11_2676).
6. 2-Succinylbenzoyl-CoA => 1,4-Dihydroxy-2-naphthoyl-CoA. 2-Succinylbenzoyl-CoA <=> 1,4-Dihydroxy-2-naphthoyl-CoA + H2O (R07263, EC 4.1.3.36). Catalysed by naphthoate synthase: menB (SMDB11_2678).
7. 1,4-Dihydroxy-2-naphthoyl-CoA => 1,4-Dihydroxy-2-naphthoate. 1,4-Dihydroxy-2-naphthoyl-CoA + H2O <=> 1,4-Dihydroxy-2-naphthoate + CoA (R07262, EC 3.1.2.28). Catalysed by 1,4-dihydroxy-2-naphthoyl-CoA hydrolase: SMDB11_1451.
8. 1,4-Dihydroxy-2-naphthoate + all-trans-Polyprenyl diphosphate => Demethylmenaquinol. all-trans-Polyprenyl diphosphate + 1,4-Dihydroxy-2-naphthoate <=> Demethylmenaquinol + Diphosphate + CO2 (R10757, EC 2.5.1.74). Catalysed by 1,4-dihydroxy-2-naphthoate polyprenyltransferase: menA (SMDB11_4018).
9. Demethylmenaquinol => Menaquinol. Demethylmenaquinol + S-Adenosyl-L-methionine <=> Menaquinol + S-Adenosyl-L-homocysteine (R09736, EC 2.1.1.163). Catalysed by demethylmenaquinone methyltransferase / 2-methoxy-6-polyprenyl-1,4-benzoquinol methylase: ubiE.

Pimeloyl-ACP biosynthesis, BioC-BioH pathway, malonyl-ACP => pimeloyl-ACP (module M00572, partly present)
1. Malonyl-[acyl-carrier protein] => Malonyl-[acp] methyl ester. S-Adenosyl-L-methionine + Malonyl-[acyl-carrier protein] <=> S-Adenosyl-L-homocysteine + Malonyl-[acp] methyl ester (R09543, EC 2.1.1.197). Catalysed by malonyl-CoA O-methyltransferase: bioC (SMDB11_0562).
2. Malonyl-[acp] methyl ester => 3-Ketoglutaryl-[acp] methyl ester. Malonyl-[acp] methyl ester + Malonyl-[acyl-carrier protein] <=> 3-Ketoglutaryl-[acp] methyl ester + CO2 + Acyl-carrier protein (R10115, EC 2.3.1.179, 2.3.1.41). Catalysed by 3-oxoacyl-[acyl-carrier-protein] synthase I: fabB (SMDB11_2761), SMDB11_3640; 3-oxoacyl-[acyl-carrier-protein] synthase II: SMDB11_1032, fabF (SMDB11_1166), SMDB11_3637.
3. 3-Ketoglutaryl-[acp] methyl ester => 3-Hydroxyglutaryl-[acp] methyl ester. 3-Ketoglutaryl-[acp] methyl ester + NADPH + H+ <=> 3-Hydroxyglutaryl-[acp] methyl ester + NADP+ (R10116, EC 1.1.1.100). Catalysed by 3-oxoacyl-[acyl-carrier protein] reductase: fabG (SMDB11_1164), SMDB11_2286, SMDB11_2430, SMDB11_2431, SMDB11_3118, SMDB11_3638, SMDB11_3690, SMDB11_4232, SMDB11_4699.
4. 3-Hydroxyglutaryl-[acp] methyl ester => Enoylglutaryl-[acp] methyl ester. 3-Hydroxyglutaryl-[acp] methyl ester <=> Enoylglutaryl-[acp] methyl ester + H2O (R10117, EC 4.2.1.59). Catalysed by 3-hydroxyacyl-[acyl-carrier-protein] dehydratase: SMDB11_1656, fabZ (SMDB11_3167).
5. Enoylglutaryl-[acp] methyl ester => Glutaryl-[acp] methyl ester. Reaction R10118. No gene is listed for this step.
6. Glutaryl-[acp] methyl ester => 3-Ketopimeloyl-[acp] methyl ester. Glutaryl-[acp] methyl ester + Malonyl-[acyl-carrier protein] <=> 3-Ketopimeloyl-[acp] methyl ester + CO2 + Acyl-carrier protein (R10119, EC 2.3.1.179, 2.3.1.41). Catalysed by 3-oxoacyl-[acyl-carrier-protein] synthase I: fabB, SMDB11_3640; 3-oxoacyl-[acyl-carrier-protein] synthase II: SMDB11_1032, fabF, SMDB11_3637.
7. 3-Ketopimeloyl-[acp] methyl ester => 3-Hydroxypimeloyl-[acp] methyl ester. 3-Ketopimeloyl-[acp] methyl ester + NADPH + H+ <=> 3-Hydroxypimeloyl-[acp] methyl ester + NADP+ (R10120, EC 1.1.1.100). Catalysed by 3-oxoacyl-[acyl-carrier protein] reductase: fabG, SMDB11_2286, SMDB11_2430, SMDB11_2431, SMDB11_3118, SMDB11_3638, SMDB11_3690, SMDB11_4232, SMDB11_4699.
8. 3-Hydroxypimeloyl-[acp] methyl ester => Enoylpimeloyl-[acp] methyl ester. 3-Hydroxypimeloyl-[acp] methyl ester <=> Enoylpimeloyl-[acp] methyl ester + H2O (R10121, EC 4.2.1.59). Catalysed by 3-hydroxyacyl-[acyl-carrier-protein] dehydratase: SMDB11_1656, fabZ.
9. Enoylpimeloyl-[acp] methyl ester => Pimeloyl-[acyl-carrier protein] methyl ester. Reaction R10122. No gene is listed for this step.
10. Pimeloyl-[acyl-carrier protein] methyl ester => Pimeloyl-[acyl-carrier protein]. Pimeloyl-[acyl-carrier protein] methyl ester + H2O <=> Pimeloyl-[acyl-carrier protein] + Methanol (R09725, EC 3.1.1.85). Catalysed by pimeloyl-[acyl-carrier protein] methyl ester esterase: bioH (SMDB11_3876).

NAD biosynthesis, tryptophan => quinolinate => NAD (module M00912, partly present)
1. L-Tryptophan => L-Formylkynurenine. L-Tryptophan + Oxygen <=> L-Formylkynurenine (R00678, EC 1.13.11.11). Catalysed by tryptophan 2,3-dioxygenase: SMDB11_2283.
2. L-Formylkynurenine => L-Kynurenine. L-Formylkynurenine + H2O <=> Formate + L-Kynurenine (R01959, EC 3.5.1.9). Catalysed by arylformamidase: SMDB11_1648, SMDB11_2362.
3. L-Kynurenine => 3-Hydroxy-L-kynurenine. Reaction R01960. No gene is listed for this step.
4. 3-Hydroxy-L-kynurenine => 3-Hydroxyanthranilate. Reaction R02668. No gene is listed for this step.
5. 3-Hydroxyanthranilate => 2-Amino-3-carboxymuconate semialdehyde. Reaction R02665. No gene is listed for this step.
6. 2-Amino-3-carboxymuconate semialdehyde => Quinolinate. Quinolinate + H2O <=> 2-Amino-3-carboxymuconate semialdehyde (R04293). Non-enzymatic.
7. Quinolinate => Nicotinate D-ribonucleotide. Reaction R03348 (nadC), as in step 3 of module M00115.
8. Nicotinate D-ribonucleotide => Deamino-NAD+. Reaction R03005 (nadD), as in step 4 of module M00115.
9. Deamino-NAD+ => NAD+. Reaction R00257 (SMDB11_3038), as in step 5 of module M00115.

C1-unit interconversion, prokaryotes (module M00140, partly present)
1. Tetrahydrofolate => 5,10-Methylenetetrahydrofolate. 5,10-Methylenetetrahydrofolate + Glycine + H2O <=> Tetrahydrofolate + L-Serine (R00945, EC 2.1.2.1). Catalysed by glycine hydroxymethyltransferase: glyA (SMDB11_3026).
2. 5,10-Methylenetetrahydrofolate <=> 5,10-Methenyltetrahydrofolate. 5,10-Methylenetetrahydrofolate + NADP+ <=> 5,10-Methenyltetrahydrofolate + NADPH (R01220, EC 1.5.1.5). Catalysed by methylenetetrahydrofolate dehydrogenase (NADP+) / methenyltetrahydrofolate cyclohydrolase: folD (SMDB11_0413).
3. 5,10-Methenyltetrahydrofolate <=> 10-Formyltetrahydrofolate. 5,10-Methenyltetrahydrofolate + H2O <=> 10-Formyltetrahydrofolate + H+ (R01655, EC 3.5.4.9). Catalysed by methylenetetrahydrofolate dehydrogenase (NADP+) / methenyltetrahydrofolate cyclohydrolase: folD.
4. 10-Formyltetrahydrofolate => Tetrahydrofolate. Reaction R00943. No gene is listed for this step.

Further reactions
  Cob(II)yrinate a,c diamide => Adenosyl cobyrinate a,c diamide. 2 ATP + 2 Cob(II)yrinate a,c diamide + [Reduced NADPH---hemoprotein reductase] <=> 2 Triphosphate + 2 Adenosyl cobyrinate a,c diamide + [Oxidized NADPH---hemoprotein reductase] (R12184, EC 2.5.1.17). Catalysed by cob(I)alamin adenosyltransferase: btuR (SMDB11_1927).
  Coproporphyrin III => Fe-coproporphyrin III. Fe-coproporphyrin III + 2 H+ <=> Coproporphyrin III + Fe2+ (R11329, EC 4.99.1.9). Catalysed by protoporphyrin/coproporphyrin ferrochelatase: hemH.
  D-Fructose 6-phosphate => D-Mannose 6-phosphate. D-Mannose 6-phosphate <=> D-Fructose 6-phosphate (R00772, EC 5.3.1.8). Catalysed by mannose-6-phosphate isomerase: manA (SMDB11_1534).
  Glycine => 5-Aminolevulinate. Succinyl-CoA + Glycine <=> 5-Aminolevulinate + CoA + CO2 (R00830, EC 2.3.1.37). Catalysed by 5-aminolevulinate synthase: SMDB11_1078.
  D-Glucose 1-phosphate => UDP-glucose. UTP + D-Glucose 1-phosphate <=> Diphosphate + UDP-glucose (R00289, EC 2.7.7.9). Catalysed by UTP--glucose-1-phosphate uridylyltransferase: SMDB11_0848, SMDB11_0849, galU (SMDB11_1978).
  UDP-glucose => UDP-glucuronate. UDP-glucose + H2O + 2 NAD+ <=> UDP-glucuronate + 2 NADH + 2 H+ (R00286, EC 1.1.1.22). Catalysed by UDPglucose 6-dehydrogenase: ugd (SMDB11_1977).
  L-Gulonate => L-Gulono-1,4-lactone. L-Gulono-1,4-lactone + H2O <=> L-Gulonate (R02933, EC 3.1.1.17). Catalysed by gluconolactonase: SMDB11_3330.
  Thiamin monophosphate => Thiamine. Thiamin monophosphate + H2O <=> Thiamine + Orthophosphate (R02135, EC 3.1.3.1). Catalysed by alkaline phosphatase: phoA, SMDB11_3518.
  3-Aminopropanal => beta-Alanine. 3-Aminopropanal + NAD+ + H2O <=> beta-Alanine + NADH + H+ (R00904, EC 1.2.1.3). Catalysed by aldehyde dehydrogenase (NAD+): SMDB11_1578.
  8-Amino-7-(carboxyamino)nonanoate => Dethiobiotin. 8-Amino-7-(carboxyamino)nonanoate + ATP <=> Dethiobiotin + ADP + Orthophosphate (R12934, EC 6.3.3.3). Catalysed by dethiobiotin synthetase: bioD, SMDB11_1547.
  Chorismate => 4-Amino-4-deoxychorismate. Chorismate + L-Glutamine <=> 4-Amino-4-deoxychorismate + L-Glutamate (R01716, EC 2.6.1.85). Catalysed by para-aminobenzoate synthetase component II: pabA (SMDB11_3831); para-aminobenzoate synthetase component I: pabB (SMDB11_2082).
  4-Amino-4-deoxychorismate => 4-Aminobenzoate. 4-Amino-4-deoxychorismate <=> 4-Aminobenzoate + Pyruvate (R05553, EC 4.1.3.38). Catalysed by 4-amino-4-deoxychorismate lyase: pabC (SMDB11_1167).
  Phylloquinone => Phylloquinol. Phylloquinone + NADH + H+ <=> Phylloquinol + NAD+ (R03816, EC 1.6.5.2). Catalysed by NAD(P)H dehydrogenase (quinone): SMDB11_0236, SMDB11_1724; NAD(P)H dehydrogenase (quinone): SMDB11_0419, wrbA (SMDB11_1063).
  Heme => Heme O. Heme + H2O + trans,trans-Farnesyl diphosphate <=> Heme O + Diphosphate (R07411, EC 2.5.1.141). Catalysed by heme o synthase: cyoE (SMDB11_0333).
  GTP => 7,8-Dihydroneopterin 3'-triphosphate. GTP + H2O <=> 7,8-Dihydroneopterin 3'-triphosphate + Formate (R00424, EC 3.5.4.16). Catalysed by GTP cyclohydrolase IA: folE; GTP cyclohydrolase IB: SMDB11_1879.
  7,8-Dihydroneopterin 3'-triphosphate => 6-Pyruvoyltetrahydropterin. 7,8-Dihydroneopterin 3'-triphosphate <=> 6-Pyruvoyltetrahydropterin + Triphosphate (R04286, EC 4.2.3.12). Catalysed by 6-pyruvoyltetrahydropterin/6-carboxytetrahydropterin synthase: sscR (SMDB11_0122).
  4-Methyl-5-(2-phosphooxyethyl)thiazole + 4-Amino-5-hydroxymethyl-2-methylpyrimidine diphosphate => Thiamin monophosphate. 4-Amino-5-hydroxymethyl-2-methylpyrimidine diphosphate + 4-Methyl-5-(2-phosphooxyethyl)thiazole <=> Diphosphate + Thiamin monophosphate (R03223, EC 2.5.1.3). Catalysed by thiamine-phosphate pyrophosphorylase: thiE.
  Menaquinone => Menaquinol. Menaquinone + H+ + NADH <=> Menaquinol + NAD+ (R02964, EC 1.6.5.2). Catalysed by NAD(P)H dehydrogenase (quinone): SMDB11_0236, SMDB11_1724; NAD(P)H dehydrogenase (quinone): SMDB11_0419, wrbA.
  NAD+ => NADP+. ATP + NAD+ <=> ADP + NADP+ (R00104, EC 2.7.1.23). Catalysed by NAD+ kinase: ppnK (SMDB11_3073).
  Dihydrofolate <=> Folate. Dihydrofolate + NAD+ <=> Folate + NADH + H+ (R02235, EC 1.5.1.3). Catalysed by dihydrofolate reductase: folA.
  Folate => Tetrahydrofolate. Tetrahydrofolate + 2 NAD+ <=> Folate + 2 NADH + 2 H+ (R00937, EC 1.5.1.3). Catalysed by dihydrofolate reductase: folA.
  Tetrahydrofolate <=> THF-L-glutamate. ATP + Tetrahydrofolate + L-Glutamate <=> ADP + Orthophosphate + THF-L-glutamate (R00942, EC 6.3.2.17). Catalysed by dihydrofolate synthase / folylpolyglutamate synthase: folC.
  Folate => Tetrahydrofolate. Tetrahydrofolate + 2 NADP+ <=> Folate + 2 NADPH + 2 H+ (R00940, EC 1.5.1.3). Catalysed by dihydrofolate reductase: folA.
  Dihydrofolate <=> Folate. Dihydrofolate + NADP+ <=> Folate + NADPH + H+ (R02236, EC 1.5.1.3). Catalysed by dihydrofolate reductase: folA.
  UDP-glucuronate <=> UDP-D-galacturonate (R01385, EC 5.1.3.6). Catalysed by UDP-glucuronate 4-epimerase: uge (SMDB11_1976).
  Thiamine => 5-(2-Hydroxyethyl)-4-methylthiazole + 4-Amino-5-hydroxymethyl-2-methylpyrimidine. Thiamine + H2O <=> 4-Amino-5-hydroxymethyl-2-methylpyrimidine + 5-(2-Hydroxyethyl)-4-methylthiazole + H+ (R02133, EC 3.5.99.2). Catalysed by thiaminase (transcriptional activator TenA): SMDB11_2390.
  4-Amino-5-hydroxymethyl-2-methylpyrimidine => 4-Amino-2-methyl-5-(phosphooxymethyl)pyrimidine. ATP + 4-Amino-5-hydroxymethyl-2-methylpyrimidine <=> ADP + 4-Amino-2-methyl-5-(phosphooxymethyl)pyrimidine (R03471, EC 2.7.1.49). Catalysed by hydroxymethylpyrimidine/phosphomethylpyrimidine kinase: thiD.
  5-(2-Hydroxyethyl)-4-methylthiazole => 4-Methyl-5-(2-phosphooxyethyl)thiazole. ATP + 5-(2-Hydroxyethyl)-4-methylthiazole <=> ADP + 4-Methyl-5-(2-phosphooxyethyl)thiazole (R04448, EC 2.7.1.50). Catalysed by hydroxyethylthiazole kinase: thiM (SMDB11_2973).
  Enzyme N6-(dihydrolipoyl)lysine <=> Enzyme N6-(lipoyl)lysine. Enzyme N6-(dihydrolipoyl)lysine + NAD+ <=> Enzyme N6-(lipoyl)lysine + NADH + H+ (R07618, EC 1.8.1.4). Catalysed by dihydrolipoyl dehydrogenase: lpdA (SMDB11_3417), SMDB11_3999.
  Pyridoxal <=> Pyridoxal phosphate. ATP + Pyridoxal <=> ADP + Pyridoxal phosphate (R00174, EC 2.7.1.35). Catalysed by pyridoxine kinase: pdxY (SMDB11_1494), SMDB11_1811.
  L-Methionine => S-Adenosyl-L-methionine. Orthophosphate + Diphosphate + S-Adenosyl-L-methionine <=> ATP + L-Methionine + H2O (R00177, EC 2.5.1.6). Catalysed by S-adenosylmethionine synthetase: metK (SMDB11_3387).
  Nicotinamide => Nicotinate. Nicotinamide + H2O <=> Nicotinate + Ammonia (R01268, EC 3.5.1.19). Catalysed by nicotinamidase/pyrazinamidase: pncA (SMDB11_1993).
  Nicotinate => Nicotinate D-ribonucleotide. Nicotinate D-ribonucleotide + Diphosphate + ADP + Orthophosphate <=> Nicotinate + 5-Phospho-alpha-D-ribose 1-diphosphate + ATP + H2O + H+ (R01724, EC 6.3.4.21). Catalysed by nicotinate phosphoribosyltransferase: pncB (SMDB11_1016).
  Cob(I)alamin => Cobamide coenzyme. ATP + Cob(I)alamin <=> Triphosphate + Cobamide coenzyme (R01492, EC 2.5.1.17). Catalysed by cob(I)alamin adenosyltransferase: btuR.
  Pyridoxine <=> Pyridoxine phosphate. ATP + Pyridoxine <=> ADP + Pyridoxine phosphate (R01909, EC 2.7.1.35). Catalysed by pyridoxine kinase: pdxY, SMDB11_1811.
  L-Cysteine => [Enzyme]-S-sulfanylcysteine. [Enzyme]-cysteine + L-Cysteine <=> [Enzyme]-S-sulfanylcysteine + L-Alanine (R07460, EC 2.8.1.7). Catalysed by cysteine desulfurase: iscS (SMDB11_3018).
  Octanoic acid => [Lipoyl-carrier protein E2]-N6-octanoyl-L-lysine. ATP + Octanoic acid + Lipoyl-carrier protein E2 <=> [Lipoyl-carrier protein E2]-N6-octanoyl-L-lysine + AMP + Diphosphate (R12429, EC 6.3.1.20). Catalysed by lipoate---protein ligase: lplA (SMDB11_1436).
  7,8-Dihydrobiopterin => Tetrahydrobiopterin. Tetrahydrobiopterin + NADP+ <=> 7,8-Dihydrobiopterin + NADPH + H+ (R11765, EC 1.5.1.3). Catalysed by dihydrofolate reductase: folA.
  THF-polyglutamate <=> THF-polyglutamate. ATP + THF-polyglutamate(n) + L-Glutamate <=> ADP + Orthophosphate + THF-polyglutamate(n+1) (R04241, EC 6.3.2.17). Catalysed by dihydrofolate synthase / folylpolyglutamate synthase: folC.

Other genes on the map
  SMDB11_4575: putative sterol carrier protein [K24843]

Modules complete in this genome
  Riboflavin biosynthesis, plants and bacteria, GTP => riboflavin/FMN/FAD (M00125)
  Tetrahydrofolate biosynthesis, GTP => THF (M00126)
  Thiamine biosynthesis, prokaryotes, AIR (+ DXP/tyrosine) => TMP/TPP (M00127)
  Adenine ribonucleotide biosynthesis, IMP => ADP,ATP (M00049)
  De novo pyrimidine biosynthesis, glutamine (+ PRPP) => UMP (M00051)
  Pyrimidine ribonucleotide biosynthesis, UMP => UDP/UTP,CDP/CTP (M00052)
  NAD biosynthesis, aspartate => quinolinate => NAD (M00115)
  Ubiquinone biosynthesis, prokaryotes, chorismate (+ polyprenyl-PP) => ubiquinol (M00117)
  Glutathione biosynthesis, glutamate => glutathione (M00118)
  Pantothenate biosynthesis, valine/L-aspartate => pantothenate (M00119)
  Coenzyme A biosynthesis, pantothenate => CoA (M00120)
  Heme biosynthesis, plants and bacteria, glutamate => heme (M00121)
  Biotin biosynthesis, pimeloyl-ACP/CoA => biotin (M00123)
  Pyridoxal phosphate biosynthesis, erythrose-4P => pyridoxal-P (M00124)
  Siroheme biosynthesis, glutamyl-tRNA => siroheme (M00846)
  Lipoic acid biosynthesis, plants and bacteria, octanoyl-ACP => dihydrolipoyl-E2/H (M00881)
  Molybdenum cofactor biosynthesis, GTP => molybdenum cofactor (M00880)
  Ubiquinone biosynthesis, O2-independent, prokaryotes, chorismate (+ polyprenyl-PP) => ubiquinol (M00989)
